# Nitrogen metabolism - Acidovorax carolinensis P3
KEGG pathway acis00910
Organism: Acidovorax carolinensis P3 (Prokaryotes > Bacteria > Betaproteobacteria > Acidovorax)
Derived from the reference map by orthology, which does not show that the pathway is active here.
Class: Metabolism > Energy metabolism

The biological process of the nitrogen cycle is a complex interplay among different microorganisms catalyzing different reactions, where nitrogen is found in various oxidation states ranging from +5 in nitrate to -3 in ammonia. The core nitrogen cycle involves four reduction pathways and two oxidation pathways. Nitrogen fixation is the process of reducing atmospheric molecular nitrogen to ammonia, a biologically useful reduced form incorporated into amino acids and other vital compounds. The ability of fixing atmospheric nitrogen by the nitrogenase enzyme complex is present in restricted prokaryotes (diazotrophs). The other reduction pathways are assimilatory nitrate reduction and dissimilatory nitrate reduction both for conversion to ammonia, and denitrification. Denitrification is a respiration in which nitrate or nitrite is reduced as a terminal electron acceptor under low oxygen or anoxic conditions, producing gaseous nitrogen compounds (N2, NO and N2O) to the atmosphere. The two oxidation pathways are nitrification and anaerobic ammonium oxidation (anammox). Nitrification is the oxidation of ammonia (NH3) with oxygen into nitrite followed by the oxidation of nitrite into nitrate. The first step is performed by ammonia-oxidizing microorganisms (e.g., Nitrosomonas and Nitrosococcus) and the second step by nitrite-oxidizing microorganisms (e.g., Nitrobacter). Anammox is a biochemical process of oxidizing ammonium (NH4+) into dinitrogen gas (N2) using nitrite as an electron acceptor. It occurs in the anammoxosome, a membrane bound compartment inside the cytoplasm, of anammox bacteria (e.g., Planctomycetes).

## Assimilatory nitrate reduction, nitrate => ammonia (module M00531, complete in this genome)
(1) Nitrate <=> Nitrite. Nitrite + Acceptor + H2O <=> Nitrate + Reduced acceptor (R00798, EC 1.7.99.-). Catalysed by nitrate reductase / nitrite oxidoreductase, alpha subunit: CBP35_16735; nitrate reductase / nitrite oxidoreductase, beta subunit: CBP35_16730; assimilatory nitrate reductase catalytic subunit: CBP35_12455; nitrate reductase gamma subunit: CBP35_16720.
(2) Nitrite => Ammonia. Ammonia + 3 NAD+ + 2 H2O <=> Nitrite + 3 NADH + 3 H+ (R00787, EC 1.7.1.4). Catalysed by nitrite reductase [NAD(P)H] small subunit: CBP35_12450; nitrite reductase [NAD(P)H] large subunit: CBP35_12445. Alternatively: Ammonia + 3 NADP+ + 2 H2O <=> Nitrite + 3 NADPH + 3 H+ (R00789, EC 1.7.1.4). Catalysed by nitrite reductase [NAD(P)H] small subunit: CBP35_12450; nitrite reductase [NAD(P)H] large subunit: CBP35_12445.

## Denitrification, nitrate => nitrogen (module M00529, partly present)
(1) Nitrate <=> Nitrite. Reaction R00798 (CBP35_16735, CBP35_16730, CBP35_12455, CBP35_16720), as in step 1 of module M00531.
(2) Nitrite => Nitric oxide. Reaction R00783 or R00785. No gene is listed for this step.
(3) Nitric oxide => Nitrous oxide. 2 Nitric oxide + 2 Ferrocytochrome c + 2 H+ <=> Nitrous oxide + 2 Ferricytochrome c + H2O (R00294, EC 1.7.2.5). Catalysed by nitric oxide reductase subunit C: CBP35_02815; nitric oxide reductase subunit B: CBP35_02810.
(4) Nitrous oxide => Nitrogen. Nitrogen + 2 Ferricytochrome c + H2O <=> Nitrous oxide + 2 Ferrocytochrome c + 2 H+ (R02804, EC 1.7.2.4). Catalysed by nitrous-oxide reductase: CBP35_13785.

## Further reactions
Nitrate => Nitrite. Nitrate + Hydroquinone <=> Nitrite + Quinone + H2O (R09497, EC 1.7.5.1). Catalysed by nitrate reductase / nitrite oxidoreductase, alpha subunit: CBP35_16735; nitrate reductase / nitrite oxidoreductase, beta subunit: CBP35_16730; nitrate reductase gamma subunit: CBP35_16720.
Ammonia => L-Glutamine. ATP + L-Glutamate + Ammonia <=> ADP + Orthophosphate + L-Glutamine (R00253, EC 6.3.1.2). Catalysed by glutamine synthetase: CBP35_05745.
L-Glutamate <=> Ammonia. L-Glutamate + NAD+ + H2O <=> 2-Oxoglutarate + Ammonia + NADH + H+ (R00243, EC 1.4.1.3). Catalysed by glutamate dehydrogenase (NAD(P)+): CBP35_18180.
L-Glutamate <=> Ammonia. L-Glutamate + NADP+ + H2O <=> 2-Oxoglutarate + Ammonia + NADPH + H+ (R00248, EC 1.4.1.13, 1.4.1.3, 1.4.1.4). Catalysed by glutamate dehydrogenase (NAD(P)+): CBP35_18180; glutamate dehydrogenase (NADP+): CBP35_05145; glutamate synthase (NADPH) large chain: CBP35_03175; glutamate synthase (NADPH) small chain: gltD (CBP35_03180).
L-Glutamine => L-Glutamate. 2 L-Glutamate + NADP+ <=> L-Glutamine + 2-Oxoglutarate + NADPH + H+ (R00114, EC 1.4.1.13). Catalysed by glutamate synthase (NADPH) large chain: CBP35_03175; glutamate synthase (NADPH) small chain: gltD.
CO2 => HCO3-. HCO3- + H+ <=> CO2 + H2O (R10092, EC 4.2.1.1). Catalysed by carbonic anhydrase: CBP35_02620, CBP35_16710; carbonic anhydrase: CBP35_05300.
2-Nitropropane => Nitrite. Ethylnitronate + Oxygen + Reduced FMN <=> Acetaldehyde + Nitrite + FMN + H2O (R00025, EC 1.13.12.16). Catalysed by nitronate monooxygenase: CBP35_12270, CBP35_15730, CBP35_17865.

## Other genes on the map
CBP35_16740: nitrate/nitrite transporter [K02575]
CBP35_12390: nitrate transporter [K15576]
CBP35_12395: nitrate ABC transporter, permease protein [K15577]

## Modules complete in this genome
Assimilatory nitrate reduction, nitrate => ammonia (M00531)
